GCF_000024405.1 (allons42/eBiota): Purine and Pyrimidine Biosynthesis
Organism: an organism or community that the file does not name
22 reactions and 22 genes.
The model file names no subsystems; reactions are grouped by the subsystem or pathway that their identifiers have in BiGG, VMH, KEGG or MetaCyc, so a group may be only a fragment of its pathway.

1. Adenylosuccinate synthase, EC 6.3.4.4
   L-Aspartate + GTP + IMP -> N6-(1,2-Dicarboxyethyl)-AMP + GDP + 2 H+ + Phosphate  (cytosol)
   Genes: WP_012861597.1

2. Adenylsuccinate lyase, EC 4.3.2.2
   N6-(1,2-Dicarboxyethyl)-AMP <-> AMP + Fumarate  (cytosol)
   Genes: WP_012861598.1

3. Adenylosuccinate lyase, EC 4.3.2.2
   (S)-2-[5-Amino-1-(5-phospho-D-ribosyl)imidazole-4-carboxamido]succinate <-> 5-Amino-1-(5-Phospho-D-ribosyl)imidazole-4-carboxamide + Fumarate  (cytosol)
   Genes: WP_012861598.1

4. Phosphoribosylaminoimidazolecarboxamide formyltransferase, EC 2.1.2.3
   10-Formyltetrahydrofolate + 5-Amino-1-(5-Phospho-D-ribosyl)imidazole-4-carboxamide <-> 5-Formamido-1-(5-phospho-D-ribosyl)imidazole-4-carboxamide + 5,6,7,8-Tetrahydrofolate  (cytosol)
   Genes: WP_012861560.1

5. IMP cyclohydrolase, EC 3.5.4.10
   H2O + IMP <-> 5-Formamido-1-(5-phospho-D-ribosyl)imidazole-4-carboxamide  (cytosol)
   Genes: WP_012861560.1

6. Phosphoribosylglycinamide formyltransferase, EC 2.1.2.2
   10-Formyltetrahydrofolate + N1-(5-Phospho-D-ribosyl)glycinamide <-> N2-Formyl-N1-(5-phospho-D-ribosyl)glycinamide + H+ + 5,6,7,8-Tetrahydrofolate  (cytosol)
   Genes: WP_012861559.1

7. Phosphoribosylformylglycinamidine synthase, EC 6.3.5.3
   ATP + N2-Formyl-N1-(5-phospho-D-ribosyl)glycinamide + L-Glutamine + H2O -> ADP + 2-(Formamido)-N1-(5-phospho-D-ribosyl)acetamidine + L-Glutamate + H+ + Phosphate  (cytosol)
   Genes: WP_012861554.1

8. Phosphoribosylaminoimidazole synthase, EC 6.3.3.1
   ATP + 2-(Formamido)-N1-(5-phospho-D-ribosyl)acetamidine -> ADP + 5-amino-1-(5-phospho-D-ribosyl)imidazole + 2 H+ + Phosphate  (cytosol)
   Genes: WP_012861558.1

9. Aspartate carbamoyltransferase, EC 2.1.3.2
   L-Aspartate + Carbamoyl phosphate -> N-Carbamoyl-L-aspartate + H+ + Phosphate  (cytosol)
   Genes: WP_041310840.1 or (WP_012862106.1 and WP_041310840.1)

10. Dihydroorotase, EC 3.5.2.3
   (S)-Dihydroorotate + H2O <-> N-Carbamoyl-L-aspartate + H+  (cytosol)
   Genes: WP_012862102.1

11. CTP synthase (glutamine), EC 6.3.4.2
   ATP + L-Glutamine + H2O + UTP -> ADP + CTP + L-Glutamate + 2 H+ + Phosphate  (cytosol)
   Genes: WP_012861484.1

12. Dihydroorotic acid (menaquinone-8)
   (S)-Dihydroorotate + Menaquinone 8 -> Menaquinol 8 + Orotate  (cytosol)
   Genes: WP_012862105.1 or (WP_012862105.1 and WP_041310003.1)

13. Orotate phosphoribosyltransferase, EC 2.4.2.10
   Orotidine 5'-phosphate + Diphosphate <-> Orotate + 5-Phospho-alpha-D-ribose 1-diphosphate  (cytosol)
   Genes: WP_012862101.1

14. Glutamine phosphoribosyldiphosphate amidotransferase, EC 2.4.2.14
   L-Glutamine + H2O + 5-Phospho-alpha-D-ribose 1-diphosphate -> L-Glutamate + Diphosphate + 5-Phospho-beta-D-ribosylamine  (cytosol)
   Genes: WP_211205140.1

15. Phosphoribosylglycinamide synthase, EC 6.3.4.13
   ATP + Glycine + 5-Phospho-beta-D-ribosylamine <-> ADP + N1-(5-Phospho-D-ribosyl)glycinamide + H+ + Phosphate  (cytosol)
   Genes: WP_012861561.1

16. Dihydoorotic acid dehydrogenase  irreversible, EC 1.3.99.11
   (S)-Dihydroorotate + O2 -> Hydrogen peroxide + Orotate  (cytosol)
   Genes: WP_041310003.1

17. IMP dehydrogenase, EC 1.1.1.205
   H2O + IMP + NAD+ -> H+ + NADH + Xanthosine 5'-phosphate  (cytosol)
   Genes: WP_012860646.1 or WP_012861011.1

18. GMP synthase, EC 6.3.5.2
   ATP + Ammonium + Xanthosine 5'-phosphate -> AMP + GMP + 2 H+ + Diphosphate  (cytosol)
   Genes: WP_012861012.1 or WP_012861781.1

19. Guanylate kinase  GMPdATP, EC 2.7.4.8
   DATP + GMP <-> DADP + GDP  (cytosol)
   Genes: WP_012862371.1

20. GMP synthase, EC 6.3.5.2
   ATP + L-Glutamine + H2O + Xanthosine 5'-phosphate -> AMP + L-Glutamate + GMP + 2 H+ + Diphosphate  (cytosol)
   Genes: WP_012861012.1 or WP_012861781.1

21. Orotidine-5'-phosphate decarboxylase, EC 4.1.1.23
   H+ + Orotidine 5'-phosphate -> CO2 + UMP  (cytosol)
   Genes: WP_012862103.1

22. Phosphoribosylaminoimidazolesuccinocarboxamide synthase, EC 6.3.2.6
   5-amino-1-(5-phospho-D-ribosyl)imidazole-4-carboxylate + L-Aspartate + ATP -> (S)-2-[5-Amino-1-(5-phospho-D-ribosyl)imidazole-4-carboxamido]succinate + ADP + H+ + Phosphate  (cytosol)
   Genes: WP_012861556.1